Cell Envelope Biosynthesis in Escherichia coli str. K-12 substr. MG1655
Subsystem of iML1515 (jclachance/BOFdat), a genome-scale metabolic model of Escherichia coli str. K-12 substr. MG1655. It holds 138 reactions and 58 genes.

1. phosphoglucosamine mutase, EC 5.4.2.10
   D-Glucosamine 1-phosphate <-> D-Glucosamine 6-phosphate  (cytosol)
   Genes: glmM

2. glutamate racemase, EC 5.1.1.3
   D-Glutamate <-> L-Glutamate  (cytosol)
   Genes: murI

3. dTDP-4-amino-4,6-dideoxy-D-glucose transaminase, EC 2.6.1.59
   L-Glutamate + dTDP-4-dehydro-6-deoxy-D-glucose -> 2-Oxoglutarate + dTDP-4-amino-4,6-dideoxy-D-galactose  (cytosol)
   Genes: wecE

4. dTDP-4-amino-4,6-dideoxy-D-glucose acetyltransferase, EC 2.3.1.210
   dTDP-4-amino-4,6-dideoxy-D-galactose + Acetyl-CoA -> dTDP-4-acetamido-4,6-dideoxy-D-galactose + CoA + H+  (cytosol)
   Genes: rffC

5. dTDP-N-4-acetamido-4,6-dideoxy-D-galactose transferase, EC 2.4.1.325
   Undecaprenyl-diphospho-N-acetylglucosamine-N-acetylmannosaminuronate + dTDP-4-acetamido-4,6-dideoxy-D-galactose -> Undecaprenyl-diphospho N-acetylglucosamine-N-acetylmannosaminuronate-N-acetamido-4,6-dideoxy-D-galactose + dTDP + H+  (cytosol)
   Genes: wecF

6. undecaprenyl-diphosphatase
   Undecaprenyl diphosphate + H2O -> Phosphate + H+ + Undecaprenyl phosphate  (cytosol)
   Genes: ybjG or pgpB or bacA

7. UDP-N-acetylglucosamine:undecaprenylphosphate N-acetylglucosamine -1-phosphate transferase
   UDP-N-acetyl-D-glucosamine + Undecaprenyl phosphate -> UMP + Undecaprenyl diphospho N-acetyl-glucosamine  (cytosol)
   Genes: wecA

8. undecaprenyl-phosphate glucose phosphotransferase
   UDPglucose + Undecaprenyl phosphate <-> UMP + undecaprenol-diphosphate-glucose  (cytosol)
   Genes: wcaJ

9. UDP-N-acetyl-D-mannosaminuronic acid transferase, EC 2.4.1.180
   UDP-N-acetyl-D-mannosaminouronate + Undecaprenyl diphospho N-acetyl-glucosamine -> UDP + Undecaprenyl-diphospho-N-acetylglucosamine-N-acetylmannosaminuronate + H+  (cytosol)
   Genes: rffM

10. phospho-N-acetylmuramoyl-pentapeptide-transferase (meso-2,6-diaminopimelate), EC 2.7.8.13
   Undecaprenyl phosphate + UDP-N-acetylmuramoyl-L-alanyl-D-glutamyl-meso-2,6-diaminopimeloyl-D-alanyl-D-alanine -> UMP + Undecaprenyl-diphospho-N-acetylmuramoyl-L-alanyl-D-glutamyl-meso-2,6-diaminopimeloyl-D-alanyl-D-alanine  (cytosol)
   Genes: mraY

11. UDP-N-acetylglucosamine-N-acetylmuramyl-(pentapeptide)pyrophosphoryl-undecaprenol N-acetylglucosamine transferase, EC 2.4.1.227
   UDP-N-acetyl-D-glucosamine + Undecaprenyl-diphospho-N-acetylmuramoyl-L-alanyl-D-glutamyl-meso-2,6-diaminopimeloyl-D-alanyl-D-alanine -> Undecaprenyl-diphospho-N-acetylmuramoyl-(N-acetylglucosamine)-L-ala-D-glu-meso-2,6-diaminopimeloyl-D-ala-D-ala + UDP + H+  (cytosol)
   Genes: murG

12. glucose-1-phosphate thymidylyltransferase, EC 2.7.7.24
   dTTP + H+ + D-Glucose 1-phosphate -> dTDPglucose + Diphosphate  (cytosol)
   Genes: rfbA or rffH

13. dTDPglucose 4,6-dehydratase, EC 4.2.1.46
   dTDPglucose -> H2O + dTDP-4-dehydro-6-deoxy-D-glucose  (cytosol)
   Genes: rffG or rfbB

14. dTDP-4-dehydrorhamnose 3,5-epimerase, EC 5.1.3.13
   dTDP-4-dehydro-6-deoxy-D-glucose -> dTDP-4-dehydro-6-deoxy-L-mannose  (cytosol)
   Genes: rfbC

15. dTDP-4-dehydrorhamnose reductase, EC 1.1.1.133
   dTDP-4-dehydro-6-deoxy-L-mannose + NADPH + H+ -> dTDP-L-rhamnose + NADP+  (cytosol)
   Genes: rfbD

16. UDPgalactopyranose mutase, EC 5.4.99.9
   UDPgalactose -> UDP-D-galacto-1,4-furanose  (cytosol)
   Genes: glf

17. UTP-glucose-1-phosphate uridylyltransferase (irreversible), EC 2.7.7.64, 2.7.7.9
   H+ + UTP + D-Glucose 1-phosphate -> UDPglucose + Diphosphate  (cytosol)
   Genes: galU

18. UDPglucose 6-dehydrogenase, EC 1.1.1.22
   H2O + 2 NAD+ + UDPglucose -> UDP-D-glucuronate + 3 H+ + 2 NADH  (cytosol)
   Genes: ugd

19. glucosamine-1-phosphate N-acetyltransferase, EC 2.3.1.157, 2.3.1.4
   D-Glucosamine 1-phosphate + Acetyl-CoA -> CoA + N-Acetyl-D-glucosamine 1-phosphate + H+  (cytosol)
   Genes: glmU

20. UDP-N-acetylglucosamine diphosphorylase, EC 2.7.7.23
   UTP + N-Acetyl-D-glucosamine 1-phosphate + H+ -> UDP-N-acetyl-D-glucosamine + Diphosphate  (cytosol)
   Genes: glmU

21. UDP-N-acetylglucosamine 1-carboxyvinyltransferase, EC 2.5.1.7
   UDP-N-acetyl-D-glucosamine + Phosphoenolpyruvate -> UDP-N-acetyl-3-O-(1-carboxyvinyl)-D-glucosamine + Phosphate  (cytosol)
   Genes: murA

22. UDP-N-acetylenolpyruvoylglucosamine reductase, EC 1.3.1.98
   NADPH + UDP-N-acetyl-3-O-(1-carboxyvinyl)-D-glucosamine + H+ -> UDP-N-acetylmuramate + NADP+  (cytosol)
   Genes: murB

23. UDP-N-acetylmuramoyl-L-alanine synthetase, EC 6.3.2.8
   ATP + UDP-N-acetylmuramate + L-Alanine -> H+ + ADP + Phosphate + UDP-N-acetylmuramoyl-L-alanine  (cytosol)
   Genes: murC

24. UDP-N-acetylmuramoyl-L-alanyl-D-glutamate synthetase, EC 6.3.2.9
   D-Glutamate + ATP + UDP-N-acetylmuramoyl-L-alanine -> H+ + ADP + Phosphate + UDP-N-acetylmuramoyl-L-alanyl-D-glutamate  (cytosol)
   Genes: murD

25. UDP-N-acetylmuramoyl-L-alanyl-D-glutamyl-meso-2,6-diaminopimelate synthetase, EC 6.3.2.13
   ATP + meso-2,6-Diaminoheptanedioate + UDP-N-acetylmuramoyl-L-alanyl-D-glutamate -> H+ + ADP + Phosphate + UDP-N-acetylmuramoyl-L-alanyl-D-gamma-glutamyl-meso-2,6-diaminopimelate  (cytosol)
   Genes: murE

26. UDP-N-acetylmuramoyl-L-alanyl-D-glutamyl-meso-2,6-diaminopimeloyl-D-alanyl-D-alanine synthetase, EC 6.3.2.10
   ATP + D-Alanyl-D-alanine + UDP-N-acetylmuramoyl-L-alanyl-D-gamma-glutamyl-meso-2,6-diaminopimelate -> H+ + ADP + UDP-N-acetylmuramoyl-L-alanyl-D-glutamyl-meso-2,6-diaminopimeloyl-D-alanyl-D-alanine + Phosphate  (cytosol)
   Genes: murF

27. UDP-N-acetylglucosamine 2-epimerase, EC 5.1.3.14
   UDP-N-acetyl-D-glucosamine <-> UDP-N-acetyl-D-mannosamine  (cytosol)
   Genes: wecB

28. UDP-N-acetyl-D-mannosamine oxidoreductase, EC 1.1.1.336
   UDP-N-acetyl-D-mannosamine + H2O + 2 NAD+ -> UDP-N-acetyl-D-mannosaminouronate + 3 H+ + 2 NADH  (cytosol)
   Genes: wecC

29. poly-?-1,6-N-acetyl-D-glucosamine synthase
   poly-?-1,6-N-acetyl-D-glucosamine + UDP <-> UDP-N-acetyl-D-glucosamine  (cytosol)
   Genes: pgaD and pgaC

30. glutamine-fructose-6-phosphate transaminase, EC 2.6.1.16
   D-Fructose 6-phosphate + L-Glutamine -> L-Glutamate + D-Glucosamine 6-phosphate  (cytosol)
   Genes: glmS

31. Ethanolamine ammonia-lyase, EC 4.3.1.7
   Ethanolamine -> Acetaldehyde + Ammonium  (cytosol)
   Genes: eutB and eutC

32. myo-inositol 1-phosphatase, EC 3.1.3.25
   1D-myo-Inositol 1-phosphate + H2O -> Phosphate + myo-Inositol  (cytosol)
   Genes: suhB

33. fatty-acid-CoA ligase (hexadecanoate transport via vectoral Co-A coupling)
   ATP [cytosol] + H+ [periplasm] + Hexadecanoate (n-C16:0) [periplasm] + CoA [cytosol] -> Diphosphate [cytosol] + Palmitoyl-CoA (n-C16:0CoA) [cytosol] + H+ [cytosol] + AMP [cytosol]
   Genes: fadK or fadD

34. fatty-acid-CoA thioesterase (hexadecanoate), EC 3.1.2.2, 3.1.2.22
   Palmitoyl-CoA (n-C16:0CoA) + H2O -> CoA + Hexadecanoate (n-C16:0) + H+  (cytosol)
   Genes: tesB

35. acyl-[acyl-carrier-protein] synthetase  (n-C16:0), EC 6.2.1.20
   ATP + acyl carrier protein + Hexadecanoate (n-C16:0) -> Diphosphate + AMP + Palmitoyl-ACP (n-C16:0ACP)  (cytosol)
   Genes: acpP and aas

36. 3-oxoacyl-[acyl-carrier-protein] synthase (n-C18:0), EC 2.3.1.41
   Malonyl-[acyl-carrier protein] + H+ + Palmitoyl-ACP (n-C16:0ACP) -> 3-Oxooctadecanoyl-[acyl-carrier protein] + acyl carrier protein + CO2  (cytosol)
   Genes: fabF or fabB

37. 3-oxoacyl-[acyl-carrier-protein] reductase (n-C18:0), EC 1.1.1.100
   NADPH + H+ + 3-Oxooctadecanoyl-[acyl-carrier protein] <-> (R)-3-Hydroxyoctadecanoyl-[acyl-carrier protein] + NADP+  (cytosol)
   Genes: fabG

38. 3-hydroxyacyl-[acyl-carrier-protein] dehydratase (n-C18:0), EC 2.3.1.-, 4.2.1.-, 4.2.1.61
   (R)-3-Hydroxyoctadecanoyl-[acyl-carrier protein] -> trans-octadec-2-enoyl-[acyl-carrier protein] + H2O  (cytosol)
   Genes: fabA or fabZ

39. enoyl-[acyl-carrier-protein] reductase (NADH) (n-C18:0), EC 1.3.1.9
   trans-octadec-2-enoyl-[acyl-carrier protein] + NADH + H+ -> Octadecanoyl-ACP (n-C18:0ACP) + NAD+  (cytosol)
   Genes: fabI

40. enoyl-[acyl-carrier-protein] reductase (NADPH) (n-C18:0), EC 1.3.1.10
   trans-octadec-2-enoyl-[acyl-carrier protein] + NADPH + H+ -> Octadecanoyl-ACP (n-C18:0ACP) + NADP+  (cytosol)
   Genes: fabI

41. acyl-[acyl-carrier-protein] synthetase (n-C14:0), EC 6.2.1.20
   ATP + acyl carrier protein + tetradecanoate (n-C14:0) -> Diphosphate + AMP + Myristoyl-ACP (n-C14:0ACP)  (cytosol)
   Genes: acpP and aas

42. 3-oxoacyl-[acyl-carrier-protein] synthase (n-C16:0), EC 2.3.1.86
   Malonyl-[acyl-carrier protein] + H+ + Myristoyl-ACP (n-C14:0ACP) -> acyl carrier protein + 3-Oxohexadecanoyl-[acyl-carrier protein] + CO2  (cytosol)
   Genes: fabB or fabF

43. 3-oxoacyl-[acyl-carrier-protein] reductase (n-C16:0), EC 1.1.1.100, 2.3.1.-, 2.3.1.85
   NADPH + H+ + 3-Oxohexadecanoyl-[acyl-carrier protein] <-> NADP+ + R-3-hydroxypalmitoyl-[acyl-carrier protein]  (cytosol)
   Genes: fabG

44. 3-hydroxyacyl-[acyl-carrier-protein] dehydratase (n-C16:0), EC 2.3.1.-, 2.3.1.85, 2.3.1.86
   R-3-hydroxypalmitoyl-[acyl-carrier protein] -> H2O + trans-Hexadec-2-enoyl-[acyl-carrier protein]  (cytosol)
   Genes: fabA or fabZ

45. enoyl-[acyl-carrier-protein] reductase (NADPH) (n-C16:0), EC 1.3.1.10
   NADPH + H+ + trans-Hexadec-2-enoyl-[acyl-carrier protein] -> NADP+ + Palmitoyl-ACP (n-C16:0ACP)  (cytosol)
   Genes: fabI

46. fatty-acyl-ACP hydrolase, EC 3.1.2.14
   H2O + Palmitoyl-ACP (n-C16:0ACP) -> acyl carrier protein + Hexadecanoate (n-C16:0) + H+  (cytosol)
   Genes: acpH

47. acyl-[acyl-carrier-protein] synthetase  (n-C14:1), EC 6.2.1.20
   ATP + acyl carrier protein + tetradecenoate (n-C14:1) -> cis-tetradec-7-enoyl-[acyl-carrier protein] (n-C14:1) + Diphosphate + AMP  (cytosol)
   Genes: acpP and aas

48. 3-oxoacyl-[acyl-carrier-protein] synthase (n-C16:1), EC 2.3.1.41
   cis-tetradec-7-enoyl-[acyl-carrier protein] (n-C14:1) + Malonyl-[acyl-carrier protein] + H+ -> acyl carrier protein + 3-oxo-cis-palm-9-eoyl-[acyl-carrier protein] + CO2  (cytosol)
   Genes: fabB

49. 3-oxoacyl-[acyl-carrier-protein] reductase (n-C16:1), EC 1.1.1.100
   3-oxo-cis-palm-9-eoyl-[acyl-carrier protein] + NADPH + H+ -> (R)-3-hydroxy-cis-palm-9-eoyl-[acyl-carrier protein] + NADP+  (cytosol)
   Genes: fabG

50. 3-hydroxyacyl-[acyl-carrier-protein] dehydratase (n-C16:1), EC 4.2.1.61
   (R)-3-hydroxy-cis-palm-9-eoyl-[acyl-carrier protein] -> trans-3-cis-9-palmitoleoyl-[acyl-carrier protein] + H2O  (cytosol)
   Genes: fabA or fabZ

51. enoyl-[acyl-carrier-protein] reductase (NADH) (n-C16:1), EC 1.3.1.9
   NADH + trans-3-cis-9-palmitoleoyl-[acyl-carrier protein] + H+ -> cis-hexadec-9-enoyl-[acyl-carrier protein] (n-C16:1) + NAD+  (cytosol)
   Genes: fabI

52. 3-oxoacyl-[acyl-carrier-protein] synthase (n-C18:1), EC 2.3.1.179
   Malonyl-[acyl-carrier protein] + H+ + cis-hexadec-9-enoyl-[acyl-carrier protein] (n-C16:1) -> 3-oxo-cis-vacc-11-enoyl-[acyl-carrier protein] + acyl carrier protein + CO2  (cytosol)
   Genes: fabF

53. 3-oxoacyl-[acyl-carrier-protein] reductase (n-C18:1), EC 1.1.1.100
   3-oxo-cis-vacc-11-enoyl-[acyl-carrier protein] + NADPH + H+ -> (R)-3-hydroxy-cis-vacc-11-enoyl-[acyl-carrier protein] + NADP+  (cytosol)
   Genes: fabG

54. 3-hydroxyacyl-[acyl-carrier-protein] dehydratase (n-C18:1), EC 4.2.1.61
   (R)-3-hydroxy-cis-vacc-11-enoyl-[acyl-carrier protein] -> trans-3-cis-11-vacceoyl-[acyl-carrier protein] + H2O  (cytosol)
   Genes: fabA or fabZ

55. enoyl-[acyl-carrier-protein] reductase (NADH) (n-C18:1), EC 1.3.1.9
   trans-3-cis-11-vacceoyl-[acyl-carrier protein] + NADH + H+ -> cis-octadec-11-enoyl-[acyl-carrier protein] (n-C18:1) + NAD+  (cytosol)
   Genes: fabI

56. enoyl-[acyl-carrier-protein] reductase (NADPH) (n-C18:1), EC 1.3.1.10
   trans-3-cis-11-vacceoyl-[acyl-carrier protein] + NADPH + H+ -> cis-octadec-11-enoyl-[acyl-carrier protein] (n-C18:1) + NADP+  (cytosol)
   Genes: fabI

57. acyl-[acyl-carrier-protein] synthetase  (n-C16:1)
   ATP + acyl carrier protein + Hexadecenoate (n-C16:1) -> Diphosphate + AMP + cis-hexadec-9-enoyl-[acyl-carrier protein] (n-C16:1)  (cytosol)
   Genes: aas and acpP

58. fatty-acyl-ACP hydrolase, EC 3.1.2.14
   H2O + cis-hexadec-9-enoyl-[acyl-carrier protein] (n-C16:1) -> Hexadecenoate (n-C16:1) + acyl carrier protein + H+  (cytosol)
   Genes: acpH

59. acyl-[acyl-carrier-protein] synthetase  (n-C18:1)
   octadecenoate (n-C18:1) + ATP + acyl carrier protein -> Diphosphate + AMP + cis-octadec-11-enoyl-[acyl-carrier protein] (n-C18:1)  (cytosol)
   Genes: acpP and aas

60. acyl-[acyl-carrier-protein] synthetase  (n-C18:0), EC 6.2.1.20
   ATP + acyl carrier protein + octadecanoate (n-C18:0) -> Diphosphate + AMP + Octadecanoyl-ACP (n-C18:0ACP)  (cytosol)
   Genes: acpP and aas

61. acyl-[acyl-carrier-protein] synthetase  (n-C12:0), EC 6.2.1.
   ATP + Dodecanoate (n-C12:0) + acyl carrier protein -> Diphosphate + AMP + Dodecanoyl-ACP (n-C12:0ACP)  (cytosol)
   Genes: acpP and aas

62. 3-oxoacyl-[acyl-carrier-protein] synthase (n-C14:0), EC 2.3.1.86
   Malonyl-[acyl-carrier protein] + H+ + Dodecanoyl-ACP (n-C12:0ACP) -> acyl carrier protein + CO2 + 3-Oxotetradecanoyl-[acyl-carrier protein]  (cytosol)
   Genes: fabB or fabF

63. 3-oxoacyl-[acyl-carrier-protein] reductase (n-C14:0), EC 1.1.1.100, 2.3.1.-, 2.3.1.85
   NADPH + 3-Oxotetradecanoyl-[acyl-carrier protein] + H+ <-> NADP+ + (R)-3-Hydroxytetradecanoyl-[acyl-carrier protein]  (cytosol)
   Genes: fabG

64. 3-hydroxyacyl-[acyl-carrier-protein] dehydratase (n-C14:0), EC 2.3.1.-, 2.3.1.85, 2.3.1.86
   (R)-3-Hydroxytetradecanoyl-[acyl-carrier protein] -> H2O + trans-Tetradec-2-enoyl-[acyl-carrier protein]  (cytosol)
   Genes: fabA or fabZ

65. enoyl-[acyl-carrier-protein] reductase (NADH) (n-C14:0), EC 2.3.1.-
   NADH + trans-Tetradec-2-enoyl-[acyl-carrier protein] + H+ -> Myristoyl-ACP (n-C14:0ACP) + NAD+  (cytosol)
   Genes: fabI

66. fatty-acyl-ACP hydrolase, EC 3.1.2.14
   H2O + Myristoyl-ACP (n-C14:0ACP) -> acyl carrier protein + H+ + tetradecanoate (n-C14:0)  (cytosol)
   Genes: acpH

67. acyl-[acyl-carrier-protein] synthetase  (n-C10:0), EC 6.2.1.20
   ATP + acyl carrier protein + Decanoate (n-C10:0) -> Decanoyl-ACP (n-C10:0ACP) + Diphosphate + AMP  (cytosol)
   Genes: acpP and aas

68. 3-oxoacyl-[acyl-carrier-protein] synthase (n-C12:0), EC 2.3.1.86
   Decanoyl-ACP (n-C10:0ACP) + Malonyl-[acyl-carrier protein] + H+ -> acyl carrier protein + 3-Oxododecanoyl-[acyl-carrier protein] + CO2  (cytosol)
   Genes: fabF or fabB

69. 3-oxoacyl-[acyl-carrier-protein] reductase (n-C12:0), EC 1.1.1.100, 2.3.1.-, 2.3.1.85
   NADPH + H+ + 3-Oxododecanoyl-[acyl-carrier protein] <-> NADP+ + (R)-3-Hydroxydodecanoyl-[acyl-carrier protein]  (cytosol)
   Genes: fabG

70. 3-hydroxyacyl-[acyl-carrier-protein] dehydratase (n-C12:0), EC 2.3.1.-, 2.3.1.85, 2.3.1.86
   (R)-3-Hydroxydodecanoyl-[acyl-carrier protein] -> H2O + trans-Dodec-2-enoyl-[acyl-carrier protein]  (cytosol)
   Genes: fabZ or fabA

71. enoyl-[acyl-carrier-protein] reductase (NADPH) (n-C12:0), EC 2.3.1.86
   trans-Dodec-2-enoyl-[acyl-carrier protein] + NADPH + H+ -> NADP+ + Dodecanoyl-ACP (n-C12:0ACP)  (cytosol)
   Genes: fabI

72. fatty-acyl-ACP hydrolase, EC 3.1.2.21
   H2O + Dodecanoyl-ACP (n-C12:0ACP) -> Dodecanoate (n-C12:0) + acyl carrier protein + H+  (cytosol)
   Genes: acpH

73. acyl-[acyl-carrier-protein] synthetase  (n-C8:0), EC 6.2.1.
   ATP + acyl carrier protein + octanoate (n-C8:0) -> Diphosphate + Octanoyl-ACP (n-C8:0ACP) + AMP  (cytosol)
   Genes: acpP and aas

74. 3-oxoacyl-[acyl-carrier-protein] synthase (n-C10:0), EC 2.3.1.86
   Malonyl-[acyl-carrier protein] + Octanoyl-ACP (n-C8:0ACP) + H+ -> 3-Oxodecanoyl-[acyl-carrier protein] + acyl carrier protein + CO2  (cytosol)
   Genes: fabB or fabF

75. 3-oxoacyl-[acyl-carrier-protein] reductase (n-C10:0), EC 1.1.1.100, 2.3.1.-, 2.3.1.85
   NADPH + 3-Oxodecanoyl-[acyl-carrier protein] + H+ <-> NADP+ + (R)-3-Hydroxydecanoyl-[acyl-carrier protein]  (cytosol)
   Genes: fabG

76. 3-hydroxyacyl-[acyl-carrier-protein] dehydratase (n-C10:0), EC 2.3.1.-, 2.3.1.85, 2.3.1.86
   (R)-3-Hydroxydecanoyl-[acyl-carrier protein] -> trans-Dec-2-enoyl-[acyl-carrier protein] + H2O  (cytosol)
   Genes: fabA or fabZ

77. trans-2-decenoyl-ACP isomerase
   trans-Dec-2-enoyl-[acyl-carrier protein] <-> cis-dec-3-enoyl-[acyl-carrier protein] (n-C10:1)  (cytosol)
   Genes: fabA

78. 3-oxoacyl-[acyl-carrier-protein] synthase (n-C12:1), EC 2.3.1.41
   Malonyl-[acyl-carrier protein] + H+ + cis-dec-3-enoyl-[acyl-carrier protein] (n-C10:1) -> 3-oxo-cis-dodec-5-enoyl-[acyl-carrier protein] + acyl carrier protein + CO2  (cytosol)
   Genes: fabB

79. 3-oxoacyl-[acyl-carrier-protein] reductase (n-C12:1), EC 1.1.1.100
   NADPH + H+ + 3-oxo-cis-dodec-5-enoyl-[acyl-carrier protein] -> (R)-3-hydroxy-cis-dodec-5-enoyl-[acyl-carrier protein] + NADP+  (cytosol)
   Genes: fabG

80. 3-hydroxyacyl-[acyl-carrier-protein] dehydratase (n-C12:1), EC 4.2.1.61
   (R)-3-hydroxy-cis-dodec-5-enoyl-[acyl-carrier protein] -> trans-3-cis-5-dodecenoyl-[acyl-carrier protein] + H2O  (cytosol)
   Genes: fabA or fabZ

81. enoyl-[acyl-carrier-protein] reductase (NADPH) (n-C12:1), EC 1.3.1.10
   NADPH + trans-3-cis-5-dodecenoyl-[acyl-carrier protein] + H+ -> NADP+ + cis-dodec-5-enoyl-[acyl-carrier protein] (n-C12:1)  (cytosol)
   Genes: fabI

82. 3-oxoacyl-[acyl-carrier-protein] synthase (n-C14:1), EC 2.3.1.41
   Malonyl-[acyl-carrier protein] + H+ + cis-dodec-5-enoyl-[acyl-carrier protein] (n-C12:1) -> acyl carrier protein + 3-oxo-cis-myristol-7-eoyl-[acyl-carrier protein] + CO2  (cytosol)
   Genes: fabB

83. 3-oxoacyl-[acyl-carrier-protein] reductase (n-C14:1), EC 1.1.1.100
   NADPH + H+ + 3-oxo-cis-myristol-7-eoyl-[acyl-carrier protein] -> NADP+ + (R)-3-hydroxy-cis-myristol-7-eoyl-[acyl-carrier protein]  (cytosol)
   Genes: fabG

84. 3-hydroxyacyl-[acyl-carrier-protein] dehydratase (n-C14:1), EC 4.2.1.61
   (R)-3-hydroxy-cis-myristol-7-eoyl-[acyl-carrier protein] -> H2O + trans-3-cis-7-myristoleoyl-[acyl-carrier protein]  (cytosol)
   Genes: fabA or fabZ

85. enoyl-[acyl-carrier-protein] reductase (NADPH) (n-C14:1), EC 1.3.1.10
   trans-3-cis-7-myristoleoyl-[acyl-carrier protein] + H+ + NADPH -> cis-tetradec-7-enoyl-[acyl-carrier protein] (n-C14:1) + NADP+  (cytosol)
   Genes: fabI

86. fatty-acyl-ACP hydrolase, EC 3.1.2.14
   cis-tetradec-7-enoyl-[acyl-carrier protein] (n-C14:1) + H2O -> acyl carrier protein + H+ + tetradecenoate (n-C14:1)  (cytosol)
   Genes: acpH

87. enoyl-[acyl-carrier-protein] reductase (NADH) (n-C14:1), EC 1.3.1.9
   trans-3-cis-7-myristoleoyl-[acyl-carrier protein] + NADH + H+ -> cis-tetradec-7-enoyl-[acyl-carrier protein] (n-C14:1) + NAD+  (cytosol)
   Genes: fabI

88. enoyl-[acyl-carrier-protein] reductase (NADH) (n-C12:1), EC 1.3.1.9
   NADH + trans-3-cis-5-dodecenoyl-[acyl-carrier protein] + H+ -> NAD+ + cis-dodec-5-enoyl-[acyl-carrier protein] (n-C12:1)  (cytosol)
   Genes: fabI

89. enoyl-[acyl-carrier-protein] reductase (NADPH) (n-C10:0), EC 2.3.1.86
   trans-Dec-2-enoyl-[acyl-carrier protein] + NADPH + H+ -> Decanoyl-ACP (n-C10:0ACP) + NADP+  (cytosol)
   Genes: fabI

90. fatty-acyl-ACP hydrolase, EC 3.1.2.21
   Decanoyl-ACP (n-C10:0ACP) + H2O -> acyl carrier protein + H+ + Decanoate (n-C10:0)  (cytosol)
   Genes: acpH

91. enoyl-[acyl-carrier-protein] reductase (NADH) (n-C10:0), EC 2.3.1.-
   trans-Dec-2-enoyl-[acyl-carrier protein] + NADH + H+ -> Decanoyl-ACP (n-C10:0ACP) + NAD+  (cytosol)
   Genes: fabI

92. fatty-acyl-ACP hydrolase, EC 3.1.2.21
   H2O + Octanoyl-ACP (n-C8:0ACP) -> acyl carrier protein + H+ + octanoate (n-C8:0)  (cytosol)
   Genes: acpH

93. enoyl-[acyl-carrier-protein] reductase (NADH) (n-C12:0), EC 2.3.1.-
   trans-Dodec-2-enoyl-[acyl-carrier protein] + NADH + H+ -> NAD+ + Dodecanoyl-ACP (n-C12:0ACP)  (cytosol)
   Genes: fabI

94. enoyl-[acyl-carrier-protein] reductase (NADPH) (n-C14:0), EC 2.3.1.86
   trans-Tetradec-2-enoyl-[acyl-carrier protein] + NADPH + H+ -> NADP+ + Myristoyl-ACP (n-C14:0ACP)  (cytosol)
   Genes: fabI

95. enoyl-[acyl-carrier-protein] reductase (NADPH) (n-C16:1), EC 1.3.1.10
   trans-3-cis-9-palmitoleoyl-[acyl-carrier protein] + NADPH + H+ -> NADP+ + cis-hexadec-9-enoyl-[acyl-carrier protein] (n-C16:1)  (cytosol)
   Genes: fabI

96. enoyl-[acyl-carrier-protein] reductase (NADH) (n-C16:0), EC 1.3.1.9
   trans-Hexadec-2-enoyl-[acyl-carrier protein] + NADH + H+ -> NAD+ + Palmitoyl-ACP (n-C16:0ACP)  (cytosol)
   Genes: fabI

97. fatty-acid-CoA ligase (octadecanoate transport via vectoral Co-A coupling)
   octadecanoate (n-C18:0) [periplasm] + H+ [periplasm] + ATP [cytosol] + CoA [cytosol] -> Diphosphate [cytosol] + Stearoyl-CoA (n-C18:0CoA) [cytosol] + H+ [cytosol] + AMP [cytosol]
   Genes: fadK or fadD

98. fatty-acid-CoA thioesterase (octadecanoate), EC 3.1.2.2
   Stearoyl-CoA (n-C18:0CoA) + H2O -> CoA + H+ + octadecanoate (n-C18:0)  (cytosol)
   Genes: tesB

99. undecaprenyl-diphosphatase (periplasm)
   H2O + Undecaprenyl diphosphate -> Phosphate + Undecaprenyl phosphate + H+  (periplasm)
   Genes: pgpB or bacA or ybjG

100. fatty-acid-CoA ligase (octanoate transport via vectoral Co-A coupling)
   H+ [periplasm] + ATP [cytosol] + CoA [cytosol] + octanoate (n-C8:0) [periplasm] -> Octanoyl-CoA (n-C8:0CoA) [cytosol] + Diphosphate [cytosol] + H+ [cytosol] + AMP [cytosol]
   Genes: fadD or fadK

101. fatty-acid-CoA thioesterase (octanoate)
   H2O + Octanoyl-CoA (n-C8:0CoA) -> CoA + H+ + octanoate (n-C8:0)  (cytosol)
   Genes: tesB

102. fatty-acid-CoA ligase (hexanoate transport via vectoral Co-A coupling)
   Hexanoate (n-C6:0) [periplasm] + ATP [cytosol] + H+ [periplasm] + CoA [cytosol] -> Diphosphate [cytosol] + H+ [cytosol] + Hexanoyl-CoA (n-C6:0CoA) [cytosol] + AMP [cytosol]
   Genes: fadD or fadK

103. fatty-acid-CoA thioesterase (hexanoate)
   H2O + Hexanoyl-CoA (n-C6:0CoA) -> Hexanoate (n-C6:0) + CoA + H+  (cytosol)
   Genes: tesB

104. fatty-acid-CoA ligase (decanoate transport via vectoral Co-A coupling)
   Decanoate (n-C10:0) [periplasm] + H+ [periplasm] + ATP [cytosol] + CoA [cytosol] -> Diphosphate [cytosol] + H+ [cytosol] + Decanoyl-CoA (n-C10:0CoA) [cytosol] + AMP [cytosol]
   Genes: fadD or fadK

105. fatty-acid-CoA thioesterase (decanoate), EC 3.1.2.2
   H2O + Decanoyl-CoA (n-C10:0CoA) -> Decanoate (n-C10:0) + CoA + H+  (cytosol)
   Genes: tesB

106. fatty-acid-CoA ligase (dodecanoate transport via vectoral Co-A coupling)
   ATP [cytosol] + H+ [periplasm] + CoA [cytosol] + Dodecanoate (n-C12:0) [periplasm] -> Dodecanoyl-CoA (n-C12:0CoA) [cytosol] + Diphosphate [cytosol] + H+ [cytosol] + AMP [cytosol]
   Genes: fadK or fadD

107. fatty-acid-CoA thioesterase (dodecanoate), EC 3.1.2.2
   Dodecanoyl-CoA (n-C12:0CoA) + H2O -> Dodecanoate (n-C12:0) + CoA + H+  (cytosol)
   Genes: tesB

108. fatty-acid-CoA ligase (tetradecanoate transport via vectoral Co-A coupling)
   H+ [periplasm] + ATP [cytosol] + tetradecanoate (n-C14:0) [periplasm] + CoA [cytosol] -> Diphosphate [cytosol] + H+ [cytosol] + Tetradecanoyl-CoA (n-C14:0CoA) [cytosol] + AMP [cytosol]
   Genes: fadK or fadD

109. fatty-acid-CoA thioesterase (tetradecanoate), EC 3.1.2.2
   H2O + Tetradecanoyl-CoA (n-C14:0CoA) -> CoA + H+ + tetradecanoate (n-C14:0)  (cytosol)
   Genes: tesB

110. D-alanine-D-alanine ligase (reversible), EC 6.3.2.4
   ATP + 2 D-Alanine <-> H+ + ADP + Phosphate + D-Alanyl-D-alanine  (cytosol)
   Genes: ddlA or ddlB

111. fatty-acid-CoA ligase (octadecenoate transport via vectoral Co-A coupling)
   H+ [periplasm] + ATP [cytosol] + octadecenoate (n-C18:1) [periplasm] + CoA [cytosol] -> Octadecenoyl-CoA (n-C18:1CoA) [cytosol] + Diphosphate [cytosol] + H+ [cytosol] + AMP [cytosol]
   Genes: fadD or fadK

112. fatty-acid-CoA thioesterase (octadecenoate)
   H2O + Octadecenoyl-CoA (n-C18:1CoA) -> octadecenoate (n-C18:1) + CoA + H+  (cytosol)
   Genes: tesB

113. fatty-acid-CoA ligase (tetradecenoate transport via vectoral Co-A coupling)
   ATP [cytosol] + H+ [periplasm] + tetradecenoate (n-C14:1) [periplasm] + CoA [cytosol] -> Diphosphate [cytosol] + H+ [cytosol] + Tetradecenoyl-CoA (n-C14:1CoA) [cytosol] + AMP [cytosol]
   Genes: fadK or fadD

114. fatty-acid-CoA thioesterase (tetradecenoate)
   H2O + Tetradecenoyl-CoA (n-C14:1CoA) -> CoA + H+ + tetradecenoate (n-C14:1)  (cytosol)
   Genes: tesB

115. fatty-acid-CoA ligase (hexadecenoate transport via vectoral Co-A coupling)
   Hexadecenoate (n-C16:1) [periplasm] + H+ [periplasm] + ATP [cytosol] + CoA [cytosol] -> Hexadecenoyl-CoA (n-C16:1CoA) [cytosol] + Diphosphate [cytosol] + H+ [cytosol] + AMP [cytosol]
   Genes: fadD or fadK

116. fatty-acid-CoA thioesterase (hexadecenoate)
   H2O + Hexadecenoyl-CoA (n-C16:1CoA) -> Hexadecenoate (n-C16:1) + CoA + H+  (cytosol)
   Genes: tesB

117. 3-oxoacyl-[acyl-carrier-protein] reductase (n-C4:0), EC 1.1.1.100
   Acetoacetyl-ACP + NADPH + H+ <-> (3R)-3-Hydroxyacyl-[acyl-carrier protein] + NADP+  (cytosol)
   Genes: fabG

118. 3-hydroxyacyl-[acyl-carrier-protein] dehydratase (n-C4:0), EC 4.2.1.58
   (3R)-3-Hydroxyacyl-[acyl-carrier protein] -> H2O + But-2-enoyl-[acyl-carrier protein]  (cytosol)
   Genes: fabA or fabZ

119. enoyl-[acyl-carrier-protein] reductase (NADPH) (n-C4:0), EC 2.3.1.86
   But-2-enoyl-[acyl-carrier protein] + NADPH + H+ -> Butyryl-ACP (n-C4:0ACP) + NADP+  (cytosol)
   Genes: fabI

120. 3-oxoacyl-[acyl-carrier-protein] synthase (n-C6:0), EC 2.3.1.86
   Butyryl-ACP (n-C4:0ACP) + Malonyl-[acyl-carrier protein] + H+ -> 3-Oxohexanoyl-[acyl-carrier protein] + acyl carrier protein + CO2  (cytosol)
   Genes: fabF or fabB

121. 3-oxoacyl-[acyl-carrier-protein] reductase (n-C6:0), EC 1.1.1.100, 2.3.1.-, 2.3.1.85
   NADPH + H+ + 3-Oxohexanoyl-[acyl-carrier protein] <-> (R)-3-Hydroxyhexanoyl-[acyl-carrier protein] + NADP+  (cytosol)
   Genes: fabG

122. 3-hydroxyacyl-[acyl-carrier-protein] dehydratase (n-C6:0), EC 2.3.1.-, 2.3.1.85, 2.3.1.86
   (R)-3-Hydroxyhexanoyl-[acyl-carrier protein] -> trans-Hex-2-enoyl-[acyl-carrier protein] + H2O  (cytosol)
   Genes: fabA or fabZ

123. enoyl-[acyl-carrier-protein] reductase (NADPH) (n-C6:0), EC 2.3.1.86
   NADPH + H+ + trans-Hex-2-enoyl-[acyl-carrier protein] -> Hexanoyl-ACP (n-C6:0ACP) + NADP+  (cytosol)
   Genes: fabI

124. 3-oxoacyl-[acyl-carrier-protein] synthase (n-C8:0), EC 2.3.1.86
   Malonyl-[acyl-carrier protein] + H+ + Hexanoyl-ACP (n-C6:0ACP) -> CO2 + acyl carrier protein + 3-Oxooctanoyl-[acyl-carrier protein]  (cytosol)
   Genes: fabB or fabF

125. 3-oxoacyl-[acyl-carrier-protein] reductase (n-C8:0), EC 1.1.1.100, 2.3.1.-, 2.3.1.85
   3-Oxooctanoyl-[acyl-carrier protein] + NADPH + H+ <-> NADP+ + (R)-3-Hydroxyoctanoyl-[acyl-carrier protein]  (cytosol)
   Genes: fabG

126. 3-hydroxyacyl-[acyl-carrier-protein] dehydratase (n-C8:0), EC 2.3.1.-, 2.3.1.85, 2.3.1.86
   (R)-3-Hydroxyoctanoyl-[acyl-carrier protein] -> H2O + trans-Oct-2-enoyl-[acyl-carrier protein]  (cytosol)
   Genes: fabA or fabZ

127. enoyl-[acyl-carrier-protein] reductase (NADPH) (n-C8:0), EC 2.3.1.86
   NADPH + trans-Oct-2-enoyl-[acyl-carrier protein] + H+ -> Octanoyl-ACP (n-C8:0ACP) + NADP+  (cytosol)
   Genes: fabI

128. enoyl-[acyl-carrier-protein] reductase (NADH) (n-C8:0), EC 2.3.1.-
   NADH + trans-Oct-2-enoyl-[acyl-carrier protein] + H+ -> Octanoyl-ACP (n-C8:0ACP) + NAD+  (cytosol)
   Genes: fabI

129. enoyl-[acyl-carrier-protein] reductase (NADH) (n-C6:0), EC 2.3.1.-
   NADH + H+ + trans-Hex-2-enoyl-[acyl-carrier protein] -> Hexanoyl-ACP (n-C6:0ACP) + NAD+  (cytosol)
   Genes: fabI

130. enoyl-[acyl-carrier-protein] reductase (NADH) (n-C4:0), EC 2.3.1.-
   But-2-enoyl-[acyl-carrier protein] + NADH + H+ -> Butyryl-ACP (n-C4:0ACP) + NAD+  (cytosol)
   Genes: fabI

131. 5-keto-4-deoxyuronate isomerase
   4-Deoxy-L-threo-5-hexosulose uronate -> 2,5-Diketo-3-deoxy-D-gluconate  (cytosol)
   Genes: kduI

132. ?-D-xyloside xylohydrolase
   H2O + isoprimeverose -> D-Glucose + D-Xylose  (cytosol)
   Genes: yicI

133. GDP-4-oxo-L-fucose reductase, EC 1.1.1.271
   NADPH + H+ + GDP-4-oxo-L-fucose -> GDP-L-fucose + NADP+  (cytosol)
   Genes: fcl

134. GDP-D-mannose dehydratase, EC 4.2.1.47
   GDP-D-mannose -> GDP-4-dehydro-6-deoxy-D-mannose + H2O  (cytosol)
   Genes: gmd

135. GDP-4-dehydro-6-deoxy-D-mannose epimerase, EC 5
   GDP-4-dehydro-6-deoxy-D-mannose -> GDP-4-oxo-L-fucose  (cytosol)
   Genes: fcl

136. mannose-1-phosphate guanylyltransferase (GDP), EC 2.7.7.22
   GDP + D-Mannose 1-phosphate + H+ -> GDP-D-mannose + Phosphate  (cytosol)
   Genes: cpsB

137. GDP-mannose mannosyl hydrolase
   GDP-D-mannose + H2O -> H+ + GDP + D-Mannose  (cytosol)
   Genes: gmm

138. GDP-mannose phyrophosphatase, EC 3.6.1.-, 3.6.1.21
   GDP-D-mannose + H2O -> GMP + D-Mannose 1-phosphate + 2 H+  (cytosol)
   Genes: nudK